Cofactor and Prosthetic Group Biosynthesis in Nocardia soli Y48
Subsystem of EMBL GEMs Nocardia soli Y48, a genome-scale metabolic model of Nocardia soli Y48. It holds 111 reactions and 122 genes.
The model file names no subsystems; reactions are grouped by the subsystem or pathway that their identifiers have in BiGG, VMH, KEGG or MetaCyc, so a group may be only a fragment of its pathway.

1. 4-aminobenzoate synthase, EC 4.1.3.38
   4-amino-4-deoxychorismate → 4-Aminobenzoate + H+ + Pyruvate  (cytosol)
   Genes: WP_071926192.1 or WP_071928937.1

2. Dihydropteroate synthase, EC 2.5.1.15
   4-Aminobenzoate + 6-hydroxymethyl-dihydropterin pyrophosphate → Dihydropteroate + Diphosphate  (cytosol)
   Genes: WP_071925931.1 or WP_071929902.1

3. Dihydrofolate synthase, EC 6.3.2.17
   ATP + Dihydropteroate + L-Glutamate → ADP + 7,8-Dihydrofolate + H+ + Phosphate  (cytosol)
   Genes: WP_071931242.1

4. Dihydrofolate reductase, EC 1.5.1.3
   7,8-Dihydrofolate + H+ + NADPH ⇌ NADP+ + 5,6,7,8-Tetrahydrofolate  (cytosol)
   Genes: WP_071930429.1

5. 1-deoxy-D-xylulose 5-phosphate synthase, EC 2.2.1.7
   Glyceraldehyde 3-phosphate + H+ + Pyruvate → CO2 + 1-deoxy-D-xylulose 5-phosphate  (cytosol)
   Genes: WP_071929091.1

6. 1-deoxy-D-xylulose reductoisomerase, EC 1.1.1.267
   1-deoxy-D-xylulose 5-phosphate + H+ + NADPH → 2-C-methyl-D-erythritol 4-phosphate + NADP+  (cytosol)
   Genes: WP_071929259.1

7. 2-C-methyl-D-erythritol 4-phosphate cytidylyltransferase, EC 2.7.7.60
   2-C-methyl-D-erythritol 4-phosphate + CTP + H+ → 4-(cytidine 5'-diphospho)-2-C-methyl-D-erythritol + Diphosphate  (cytosol)
   Genes: WP_071925959.1

8. 4-(cytidine 5'-diphospho)-2-C-methyl-D-erythritol kinase, EC 2.7.1.148
   4-(cytidine 5'-diphospho)-2-C-methyl-D-erythritol + ATP → 2-phospho-4-(cytidine 5'-diphospho)-2-C-methyl-D-erythritol + ADP + H+  (cytosol)
   Genes: WP_071931934.1

9. 2-C-methyl-D-erythritol 2,4-cyclodiphosphate synthase, EC 4.6.1.12
   2-phospho-4-(cytidine 5'-diphospho)-2-C-methyl-D-erythritol → 2-C-methyl-D-erythritol 2,4-cyclodiphosphate + CMP  (cytosol)
   Genes: WP_071925960.1

10. 2C-methyl-D-erythritol 2,4 cyclodiphosphate dehydratase
   2-C-methyl-D-erythritol 2,4-cyclodiphosphate + NADH → 1-hydroxy-2-methyl-2-(E)-butenyl 4-diphosphate + H2O + NAD+  (cytosol)
   Genes: WP_071929257.1 or WP_071929982.1

11. 1-hydroxy-2-methyl-2-(E)-butenyl 4-diphosphate reductase (dmpp), EC 1.17.1.2
   H+ + 1-hydroxy-2-methyl-2-(E)-butenyl 4-diphosphate + NADH → Dimethylallyl diphosphate + H2O + NAD+  (cytosol)
   Genes: WP_071927381.1 or WP_071929948.1

12. Dimethylallyltranstransferase, EC 2.5.1.1
   Dimethylallyl diphosphate + Isopentenyl diphosphate → Geranyl diphosphate + Diphosphate  (cytosol)
   Genes: WP_071930117.1 or WP_071931312.1

13. Geranyltranstransferase, EC 2.5.1.10
   Geranyl diphosphate + Isopentenyl diphosphate → Farnesyl diphosphate + Diphosphate  (cytosol)
   Genes: WP_071929022.1 or WP_071929973.1 or WP_071931312.1

14. Octaprenyl pyrophosphate synthase, EC 2.5.1.90
   Farnesyl diphosphate + 5 Isopentenyl diphosphate → All-trans-Octaprenyl diphosphate + 5 Diphosphate  (cytosol)
   Genes: WP_071930527.1

15. 1,4-dihydroxy-2-naphthoate octaprenyltransferase
   1,4-Dihydroxy-2-naphthoate + All-trans-Octaprenyl diphosphate → 2-Demethylmenaquinone 8 + CO2 + H+ + Diphosphate  (cytosol)
   Genes: WP_071930544.1

16. S-adenosylmethione:2-demethylmenaquinone methyltransferase
   2-Demethylmenaquinone 8 + S-Adenosyl-L-methionine → S-Adenosyl-L-homocysteine + H+ + Menaquinone 8  (cytosol)
   Genes: WP_071925702.1 or WP_071931292.1

17. Isopentenyl-diphosphate D-isomerase, EC 5.3.3.2
   Isopentenyl diphosphate ⇌ Dimethylallyl diphosphate  (cytosol)
   Genes: WP_071927446.1 or WP_071927654.1

18. 1-hydroxy-2-methyl-2-(E)-butenyl 4-diphosphate reductase (ipdp), EC 1.17.1.2
   H+ + 1-hydroxy-2-methyl-2-(E)-butenyl 4-diphosphate + NADH → H2O + Isopentenyl diphosphate + NAD+  (cytosol)
   Genes: WP_071927381.1 or WP_071929948.1

19. Pyridoxine 5'-phosphate synthase
   1-deoxy-D-xylulose 5-phosphate + NAD+ + O-Phospho-4-hydroxy-L-threonine → CO2 + H+ + 2 H2O + NADH + Pyridoxine 5'-phosphate + Phosphate  (cytosol)

20. Pyridoxine 5'-phosphate oxidase, EC 1.4.3.5
   O2 + Pyridoxine 5'-phosphate → Hydrogen peroxide + Pyridoxal 5'-phosphate  (cytosol)
   Genes: WP_071927522.1 or WP_084759393.1

21. D-alanine transaminase
   D-Alanine + Pyridoxal 5'-phosphate → Pyridoxamine 5'-phosphate + Pyruvate  (cytosol)

22. Hypothetical enyme, EC 3.1.3.74
   H2O + Pyridoxamine 5'-phosphate → Phosphate + Pyridoxamine  (cytosol)
   Genes: WP_071930729.1

23. Pyridoxamine 5'-phosphate oxidase, EC 1.4.3.5
   H2O + O2 + Pyridoxamine 5'-phosphate → Hydrogen peroxide + Ammonium + Pyridoxal 5'-phosphate  (cytosol)
   Genes: WP_071927522.1 or WP_084759393.1

24. Pyridoxal 5-phosphate phosphatase, EC 3.1.3.74
   H2O + Pyridoxal 5'-phosphate → Phosphate + Pyridoxal  (cytosol)
   Genes: WP_071930729.1 or WP_071931071.1 or WP_084759466.1

25. Pyridoxal kinase, EC 2.7.1.35
   ATP + Pyridoxal → ADP + H+ + Pyridoxal 5'-phosphate  (cytosol)

26. Pyridoxine 5-phosphate phosphatase, EC 3.1.3.74
   H2O + Pyridoxine 5'-phosphate → Phosphate + Pyridoxine  (cytosol)
   Genes: WP_071930729.1 or WP_084759466.1

27. Thiazole phosphate synthesis
   ATP + L-Cysteine + 1-deoxy-D-xylulose 5-phosphate + L-Tyrosine → 4-Methyl-5-(2-phosphoethyl)-thiazole + L-Alanine + AMP + CO2 + H+ + H2O + Diphosphate + 4-Hydroxy-benzyl alcohol  (cytosol)
   Genes: WP_071930718.1 or WP_071930720.1

28. Thiamine-phosphate diphosphorylase, EC 2.5.1.3
   2-Methyl-4-amino-5-hydroxymethylpyrimidine diphosphate + 4-Methyl-5-(2-phosphoethyl)-thiazole + H+ → Diphosphate + Thiamin monophosphate  (cytosol)
   Genes: WP_071930721.1

29. Thiamine-phosphate kinase, EC 2.7.4.16
   ATP + Thiamin monophosphate → ADP + Thiamine diphosphate  (cytosol)
   Genes: WP_071931777.1

30. 2-oxoglutarate decarboxylase, EC 4.1.1.71
   2-Oxoglutarate + H+ + Thiamine diphosphate → CO2 + Succinate semialdehyde-thiamin diphosphate anion  (cytosol)
   Genes: WP_071930537.1

31. 2-succinyl-6-hydroxy-2,4-cyclohexadiene 1-carboxylate synthase
   Isochorismate + Succinate semialdehyde-thiamin diphosphate anion → 2-Succinyl-6-hydroxy-2,4-cyclohexadiene-1-carboxylate + Pyruvate + Thiamine diphosphate  (cytosol)
   Genes: WP_071930537.1

32. O-succinylbenzoate-CoA synthase, EC 4.2.1.113
   2-Succinyl-6-hydroxy-2,4-cyclohexadiene-1-carboxylate → H2O + O-Succinylbenzoate  (cytosol)
   Genes: WP_071930932.1

33. O-succinylbenzoate-CoA ligase, EC 6.2.1.26
   ATP + CoA + O-Succinylbenzoate → AMP + Diphosphate + O-Succinylbenzoyl-CoA  (cytosol)
   Genes: WP_071928176.1 or WP_071931993.1

34. Naphthoate synthase, EC 4.1.3.36
   O-Succinylbenzoyl-CoA → CoA + 1,4-Dihydroxy-2-naphthoate  (cytosol)
   Genes: WP_071931635.1 or WP_071931992.1

35. S-adenosylmethione:2-demthylmenaquinole methyltransferase (menaquinone 8), EC 2.1.1.163
   2-Demethylmenaquinol 8 + S-Adenosyl-L-methionine → S-Adenosyl-L-homocysteine + H+ + Menaquinol 8  (cytosol)
   Genes: WP_071931292.1

36. 5-amino-6-(5-phosphoribosylamino)uracil reductase, EC 1.1.1.193
   5-Amino-6-(5'-phosphoribosylamino)uracil + H+ + NADPH → 5-Amino-6-(5'-phosphoribitylamino)uracil + NADP+  (cytosol)
   Genes: WP_071929079.1

37. Pyrimidine phosphatase, EC 3.1.3.-
   5-Amino-6-(5'-phosphoribitylamino)uracil + H2O → 4-(1-D-Ribitylamino)-5-aminouracil + Phosphate  (cytosol)

38. Riboflavin synthase, EC 2.5.1.78
   4-(1-D-Ribitylamino)-5-aminouracil + 3,4-dihydroxy-2-butanone 4-phosphate → 6,7-Dimethyl-8-(1-D-ribityl)lumazine + 2 H2O + Phosphate  (cytosol)
   Genes: WP_071928894.1 and WP_071928896.1

39. Riboflavin synthase, EC 2.5.1.9
   2 6,7-Dimethyl-8-(1-D-ribityl)lumazine → 4-(1-D-Ribitylamino)-5-aminouracil + Riboflavin  (cytosol)
   Genes: WP_071927120.1 or (WP_071928894.1 and WP_071928896.1)

40. Riboflavin kinase, EC 2.7.1.26
   ATP + Riboflavin → ADP + FMN + H+  (cytosol)
   Genes: WP_071928243.1 or WP_071929194.1

41. FMN adenylyltransferase, EC 2.7.7.2
   ATP + FMN + H+ → FAD + Diphosphate  (cytosol)
   Genes: WP_071929194.1

42. FMN reductase, EC 1.5.1.42
   FMN + H+ + NADH → Reduced FMN + NAD+  (cytosol)
   Genes: WP_071926361.1 or WP_071929632.1 or WP_071931019.1

43. FMN reductase, EC 1.5.1.39
   FMN + H+ + NADPH → Reduced FMN + NADP+  (cytosol)
   Genes: WP_071926361.1 or WP_071929632.1

44. Aspartate 1-decarboxylase, EC 4.1.1.15
   L-Aspartate + H+ → Beta-Alanine + CO2  (cytosol)
   Genes: WP_071925938.1 or WP_071928556.1

45. Pantothenate synthase, EC 6.3.2.1
   Beta-Alanine + ATP + (R)-Pantoate → AMP + H+ + (R)-Pantothenate + Diphosphate  (cytosol)
   Genes: WP_071925937.1

46. Pantothenate kinase, EC 2.7.1.33
   ATP + (R)-Pantothenate → D-4'-Phosphopantothenate + ADP + H+  (cytosol)
   Genes: WP_071925939.1 or WP_071929970.1

47. Phosphopantothenate-cysteine ligase, EC 6.3.2.5
   D-4'-Phosphopantothenate + CTP + L-Cysteine → N-((R)-4-Phosphopantothenoyl)-L-cysteine + CMP + H+ + Diphosphate  (cytosol)
   Genes: WP_071926379.1 or WP_071928904.1

48. Phosphopantothenoylcysteine decarboxylase, EC 4.1.1.36
   N-((R)-4-Phosphopantothenoyl)-L-cysteine + H+ → CO2 + Pantetheine 4'-phosphate  (cytosol)
   Genes: WP_071926379.1 or WP_071928904.1

49. Pantetheine-phosphate adenylyltransferase, EC 2.7.7.3
   ATP + H+ + Pantetheine 4'-phosphate → Dephospho-CoA + Diphosphate  (cytosol)
   Genes: WP_071929311.1

50. Dephospho-CoA kinase, EC 2.7.1.24
   ATP + Dephospho-CoA → ADP + CoA + H+  (cytosol)
   Genes: WP_071927382.1

51. L-aspartate oxidase, EC 1.5.99
   L-Aspartate + Fumarate → H+ + Iminoaspartate + Succinate  (cytosol)
   Genes: WP_071931333.1

52. Quinolinate synthase, EC 2.5.1.72
   Dihydroxyacetone phosphate + Iminoaspartate → 2 H2O + Phosphate + Quinolinate  (cytosol)
   Genes: WP_071927328.1

53. Nicotinate-nucleotide diphosphorylase (carboxylating), EC 2.4.2.19
   2 H+ + 5-Phospho-alpha-D-ribose 1-diphosphate + Quinolinate → CO2 + Nicotinate D-ribonucleotide + Diphosphate  (cytosol)
   Genes: WP_071927329.1

54. Biotin synthase (ala-L producing)
   L-Cysteine + Dethiobiotin → L-Alanine + Biotin + 2 H+  (cytosol)
   Genes: WP_071931331.1

55. Biotin synthase, EC 2.8.1.6
   Dethiobiotin + 2 Sulfur ⇌ Biotin + Hydrogen sulfide  (cytosol)
   Genes: WP_071931331.1

56. Cobinamide adenyltransferase, EC 2.5.1.17
   ATP + Cobinamide + H+ ⇌ Adenosyl cobinamide + Inorganic triphosphate  (cytosol)
   Genes: WP_071929223.1

57. Cob(I)alamin adenosyltransferase, EC 2.5.1.17
   ATP + Cob(I)alamin + H+ ⇌ Adenosylcobalamin + Inorganic triphosphate  (cytosol)
   Genes: WP_071929223.1

58. Cobinamide adenyltransferase
   ATP + Cobinamide + H2O → Adenosyl cobinamide + Phosphate + Diphosphate  (cytosol)

59. Cob(I)alamin adenosyltransferase, EC 2.5.1.17
   ATP + Cob(I)alamin + H2O → Adenosylcobalamin + Phosphate + Diphosphate  (cytosol)

60. 3,4-Dihydroxy-2-butanone-4-phosphate synthase, EC 4.1.99.12
   D-Ribulose 5-phosphate → 3,4-dihydroxy-2-butanone 4-phosphate + Formate + H+  (cytosol)
   Genes: WP_084760856.1

61. Erythrose 4-phosphate dehydrogenase, EC 1.2.1.72
   D-Erythrose 4-phosphate + H2O + NAD+ ⇌ 4-Phospho-D-erythronate + 2 H+ + NADH  (cytosol)

62. Erythronate 4-phosphate (4per) dehydrogenase, EC 1.1.1.290
   4-Phospho-D-erythronate + NAD+ ⇌ H+ + NADH + 2-Oxo-3-hydroxy-4-phosphobutanoate  (cytosol)

63. O-Phospho-4-hydroxy-L-threonine:2-oxoglutarate aminotransferase, EC 2.6.1.52
   L-Glutamate + 2-Oxo-3-hydroxy-4-phosphobutanoate ⇌ 2-Oxoglutarate + O-Phospho-4-hydroxy-L-threonine  (cytosol)
   Genes: WP_071926313.1

64. 4-Hydroxy-L-threonine synthase, EC 4.2.3.1
   H2O + O-Phospho-4-hydroxy-L-threonine → 4-Hydroxy-L-threonine + Phosphate  (cytosol)
   Genes: WP_071926660.1

65. 4-Hydroxy-L-threonine kinase, EC 2.7.1
   4-Hydroxy-L-threonine + ATP → ADP + H+ + O-Phospho-4-hydroxy-L-threonine  (cytosol)

66. FAD reductase, EC 1.5.1.45
   FAD + H+ + NADH → FADH2 + NAD+  (cytosol)
   Genes: WP_071926004.1 or WP_071927707.1 or WP_084759595.1

67. GDP diphosphokinase, EC 2.7.6.5
   ATP + GDP → AMP + H+ + Guanosine 3',5'-bis(diphosphate)  (cytosol)
   Genes: WP_071927175.1

68. Guanosine-3',5'-bis(diphosphate) 3'-diphosphatase, EC 3.1.7.2
   H2O + Guanosine 3',5'-bis(diphosphate) → GDP + Diphosphate  (cytosol)
   Genes: WP_071927175.1 or WP_071930155.1

69. Glutathione oxidoreductase, EC 1.8.1.7
   Oxidized glutathione + H+ + NADPH ⇌ 2 Reduced glutathione + NADP+  (cytosol)
   Genes: WP_071928566.1

70. Formaldehyde glutathione ligase (spontaneous), EC 4.4.1.22
   Formaldehyde + Reduced glutathione ⇌ Hydroxymethylglutathione  (cytosol)
   Genes: none (spontaneous)

71. Formaldehyde dehydrogenase, EC 1.1.1, 1.1.1.284
   Hydroxymethylglutathione + NAD+ ⇌ S-Formylglutathione + H+ + NADH  (cytosol)
   Genes: WP_071927035.1

72. S-Formylglutathione hydralase, EC 3.1.2.12
   S-Formylglutathione + H2O → Formate + Reduced glutathione + H+  (cytosol)
   Genes: WP_071927237.1 or WP_071930588.1 or WP_071930591.1 or WP_071930638.1 or WP_084759385.1

73. GTP cyclohydrolase I, EC 3.5.4.16
   GTP + H2O → 2-Amino-4-hydroxy-6-(erythro-1,2,3-trihydroxypropyl)dihydropteridine triphosphate + Formate + H+  (cytosol)
   Genes: WP_084760574.1

74. Dihydroneopterin triphosphate pyrophosphatase, EC 3.6.1.67
   2-Amino-4-hydroxy-6-(erythro-1,2,3-trihydroxypropyl)dihydropteridine triphosphate + H2O → Dihydroneopterin monophosphate + H+ + Diphosphate  (cytosol)
   Genes: WP_071926384.1 or WP_071927466.1 or WP_071931116.1 or WP_071931536.1 or WP_084760028.1

75. Dihydroneopterin monophosphate dephosphorylase, EC 3.6.1.-
   Dihydroneopterin monophosphate + H2O → Dihydroneopterin + Phosphate  (cytosol)
   Genes: WP_071929236.1 or WP_084760028.1

76. Dihydroneopterin aldolase reversible, EC 4.1.2.25
   Dihydroneopterin ⇌ 6-hydroxymethyl dihydropterin + Glycolaldehyde  (cytosol)
   Genes: WP_071925932.1

77. 6-hydroxymethyl-dihydropterin pyrophosphokinase, EC 2.7.6.3
   6-hydroxymethyl dihydropterin + ATP → 6-hydroxymethyl-dihydropterin pyrophosphate + AMP + H+  (cytosol)

78. GTP diphosphokinase, EC 2.7.6.5
   ATP + GTP → AMP + Guanosine 3'-diphosphate 5'-triphosphate + H+  (cytosol)
   Genes: WP_071927175.1 or WP_071928309.1 or WP_071928969.1

79. Guanosine 3'-diphosphate 5'-triphosphate 3'-diphosphatase, EC 3.1.7.2
   Guanosine 3'-diphosphate 5'-triphosphate + H2O → GTP + Diphosphate  (cytosol)
   Genes: WP_071930155.1

80. Hydroxymethylpyrimidine kinase (ATP), EC 2.7.1.49
   4-Amino-5-hydroxymethyl-2-methylpyrimidine + ATP → 4-Amino-2-methyl-5-phosphomethylpyrimidine + ADP + H+  (cytosol)
   Genes: WP_071930707.1

81. Phosphomethylpyrimidine kinase, EC 2.7.4.7
   4-Amino-2-methyl-5-phosphomethylpyrimidine + ATP → 2-Methyl-4-amino-5-hydroxymethylpyrimidine diphosphate + ADP  (cytosol)
   Genes: WP_071930707.1

82. Isochorismate synthase, EC 5.4.4.2
   Chorismate ⇌ Isochorismate  (cytosol)
   Genes: WP_071926610.1

83. Isochorismatase, EC 3.3.2.1
   H2O + Isochorismate → 2,3-Dihydro-2,3-dihydroxybenzoate + Pyruvate  (cytosol)
   Genes: WP_071930816.1 or WP_084761000.1

84. 2,3-dihydro-2,3-dihydroxybenzoate dehydrogenase, EC 1.3.1.28
   2,3-Dihydro-2,3-dihydroxybenzoate + NAD+ ⇌ 2,3-Dihydroxybenzoate + H+ + NADH  (cytosol)
   Genes: WP_071929717.1

85. 2,3-dihydroxybenzoate adenylate synthase, EC 2.7.7.58
   2,3-Dihydroxybenzoate + ATP + H+ → (2,3-Dihydroxybenzoyl)adenylate + Diphosphate  (cytosol)
   Genes: WP_071929718.1

86. Enterochelin synthase
   3 (2,3-Dihydroxybenzoyl)adenylate + 3 L-seryl-AMP → 6 AMP + Enterochelin + 9 H+  (cytosol)
   Genes: WP_071929196.1 or WP_071929706.1

87. 3-methyl-2-oxobutanoate hydroxymethyltransferase, EC 2.1.2.11
   3-Methyl-2-oxobutanoate + H2O + 5,10-Methylenetetrahydrofolate → 2-Dehydropantoate + 5,6,7,8-Tetrahydrofolate  (cytosol)
   Genes: WP_071931280.1

88. 2-dehydropantoate 2-reductase, EC 1.1.1.169
   2-Dehydropantoate + H+ + NADPH → NADP+ + (R)-Pantoate  (cytosol)
   Genes: WP_071927667.1

89. NAD diphosphatase, EC 3.6.1.9
   H2O + NAD+ → AMP + 2 H+ + NMN  (cytosol)
   Genes: WP_071929662.1 or WP_084759987.1

90. Nicotinamide-nucleotide adenylyltransferase, EC 2.7.7.18
   ATP + H+ + NMN → NAD+ + Diphosphate  (cytosol)

91. NMN nucleosidase, EC 3.2.2.14
   H2O + NMN → H+ + Nicotinamide + Alpha-D-Ribose 5-phosphate  (cytosol)

92. Nicotinamidase, EC 3.5.1.19
   H2O + Nicotinamide → Nicotinate + Ammonium  (cytosol)
   Genes: WP_071929880.1

93. Nicotinic acid mononucleotide pyrophosphorylase, EC 6.3.4.21
   ATP + H2O + Nicotinate + 5-Phospho-alpha-D-ribose 1-diphosphate → ADP + Nicotinate D-ribonucleotide + Phosphate + Diphosphate  (cytosol)
   Genes: WP_071929879.1

94. NAD kinase, EC 2.7.1.23
   ATP + NAD+ → ADP + H+ + NADP+  (cytosol)
   Genes: WP_071931366.1

95. NAD synthase (nh3), EC 6.3.1.5
   ATP + Deamino-NAD+ + Ammonium → AMP + H+ + NAD+ + Diphosphate  (cytosol)
   Genes: WP_071926468.1 or WP_071929529.1

96. Ribosylnicotinamide kinase, EC 2.7.1.22
   ATP + N Ribosylnicotinamide C11H15N2O5 → ADP + H+ + NMN  (cytosol)
   Genes: WP_071927896.1

97. (L-seryl)adenylate synthase
   ATP + H+ + L-Serine ⇌ Diphosphate + L-seryl-AMP  (cytosol)
   Genes: WP_084759561.1

98. Coproporphyrinogen oxidase (O2 required), EC 1.3.3.3
   Coproporphyrinogen III + 2 H+ + O2 → 2 CO2 + 2 H2O + Protoporphyrinogen IX  (cytosol)
   Genes: WP_071928373.1 or WP_071931254.1

99. Protoporphyrinogen oxidase (aerobic), EC 1.3.3.4
   1.5 O2 + Protoporphyrinogen IX → 3 H2O + Protoporphyrin  (cytosol)
   Genes: WP_071929086.1 or WP_084760656.1

100. Ferrochelatase, EC 4.99.1.1
   Fe2+ + Protoporphyrin → 2 H+ + Protoheme  (cytosol)
   Genes: WP_071928837.1

101. Glutamate-1-semialdehyde aminotransferase, EC 5.4.3.8
   L-Glutamate 1-semialdehyde ⇌ 5-Amino-4-oxopentanoate  (cytosol)
   Genes: WP_071928266.1 or WP_071930552.1 or WP_084759473.1

102. Porphobilinogen synthase, EC 4.2.1.24
   2 5-Amino-4-oxopentanoate → H+ + 2 H2O + Porphobilinogen  (cytosol)
   Genes: WP_071930558.1

103. Hydroxymethylbilane synthase, EC 4.3.1.8
   H2O + 4 Porphobilinogen → Hydroxymethylbilane + 4 Ammonium  (cytosol)
   Genes: WP_071930560.1

104. Uroporphyrinogen-III synthase, EC 4.2.1.75
   Hydroxymethylbilane → H2O + Uroporphyrinogen III  (cytosol)
   Genes: WP_071930559.1

105. Uroporphyrinogen methyltransferase, EC 2.1.1.107
   2 S-Adenosyl-L-methionine + Uroporphyrinogen III → 2 S-Adenosyl-L-homocysteine + Dihydrosirohydrochlorin + H+  (cytosol)
   Genes: WP_071929220.1

106. Sirohydrochlorin dehydrogenase (NAD), EC 1.3.1.76
   Dihydrosirohydrochlorin + NAD+ → H+ + NADH + Sirohydrochlorin  (cytosol)
   Genes: WP_071929220.1

107. Sirohydrochlorin ferrochelatase, EC 4.99.1.4
   Fe2+ + Sirohydrochlorin → 3 H+ + Siroheme  (cytosol)
   Genes: WP_071929220.1

108. SHCHD3
   Dihydrosirohydrochlorin + NAD+ → H+ + NADH + Sirohydrochlorin 2  (cytosol)
   Genes: WP_071929220.1

109. Uroporphyrinogen decarboxylase (uroporphyrinogen III), EC 4.1.1.37
   4 H+ + Uroporphyrinogen III → 4 CO2 + Coproporphyrinogen III  (cytosol)
   Genes: WP_071929087.1

110. Glutamyl-tRNA reductase, EC 1.2.1.70
   L-Glutamyl-tRNA(Glu) + H+ + NADPH → L-Glutamate 1-semialdehyde + NADP+ + TRNA (Glu)  (cytosol)
   Genes: WP_071930561.1

111. Glutamyl-tRNA synthetase, EC 6.1.1.24
   ATP + L-Glutamate + TRNA (Glu) → AMP + L-Glutamyl-tRNA(Glu) + Diphosphate  (cytosol)
   Genes: WP_071925829.1